One subsystem of Capsella_rubella_SEED_model (dengxiao01/model_contorl), a genome-scale metabolic model of Capsella rubella: 6 reactions.
The model file names no subsystems; reactions are grouped by the subsystem or pathway that their identifiers have in BiGG, VMH, KEGG or MetaCyc, so a group may be only a fragment of its pathway.

reaction | equation | compartment | EC | gene rule | PMID
EX_pyr_e | Pyruvate [stroma_0] <-> Pyruvate [cytosol_0] | several | - | unknown gene | -
EX_pyr_e | Pyruvate [mitochondria_0] <-> Pyruvate [cytosol_0] | several | - | unknown gene | -
EX_pyr_e | Pyruvate [peroxisome_0] <-> Pyruvate [cytosol_0] | several | - | unknown gene | -
EX_mal_L_e | L-Malate [stroma_0] <-> L-Malate [cytosol_0] | several | - | unknown gene | -
EX_mal_L_e | L-Malate [mitochondria_0] <-> L-Malate [cytosol_0] | several | - | unknown gene | -
EX_mal_L_e | L-Malate [peroxisome_0] <-> L-Malate [cytosol_0] | several | - | unknown gene | -

Subsystem: C4 photosynthetic carbon assimilation cycle, NADP-ME type